One subsystem of Model Exported from COBRA Toolbox (SysBioGTU/iPc610-PrevotellaCopri), a genome-scale metabolic model of an organism or community that the file does not name: 9 reactions and 6 genes.

reaction | equation | compartment | EC | gene rule | PMID
O-acetylhomoserine (thiol)-lyase | O-Acetyl-L-homoserine + Hydrogen sulfide → H+ + Acetate + L-Homocysteine | cytoplasm | 2.5.1.49 | PREVCOP_04304 or PREVCOP_06741 or PREVCOP_04304 or PREVCOP_06741 | -
O-Acetyl-L-homoserine acetate-lyase (adding methanethiol) | O-Acetyl-L-homoserine + Reduced thioredoxin + Thiosulfate ⇌ H+ + Acetate + L-Homocysteine + Oxidized thioredoxin + Sulfite | cytoplasm | - | PREVCOP_04304 or PREVCOP_06741 or PREVCOP_04304 or PREVCOP_06741 | -
homocysteine S-methyltransferase | L-Homocysteine + S-Adenosyl-L-methionine → H+ + S-Adenosyl-L-homocysteine + L-Methionine | cytoplasm | 2.1.1, 2.1.1.10 | metH | -
methionine adenosyltransferase | H2O + ATP(4-) + L-Methionine → phosphate + Diphosphate + S-Adenosyl-L-methionine | cytoplasm | 2.5.1.6 | metK | -
5-MethyltetrahydrofolateL-homocysteine S-methyltransferase | L-Homocysteine + 5-Methyltetrahydrofolate ⇌ 5,6,7,8-Tetrahydrofolate + L-Methionine | cytoplasm | - | metH or PREVCOP_04537 | -
homoserine O-succinyltransferase | L-Homoserine + Succinyl-CoA → CoA + O-Succinyl-L-homoserine | cytoplasm | 2.3.1.46 | metAmetAA | -
O-succinylhomoserine lyase (H2S) | Hydrogen sulfide + O-Succinyl-L-homoserine → H+ + L-Homocysteine + Succinate | cytoplasm | 2.5.1.-, 2.5.1.48 | PREVCOP_04304 or PREVCOP_06741 or PREVCOP_04304 or PREVCOP_06741 | -
O-succinylhomoserine lyase (L-cysteine) | L-Cysteine + O-Succinyl-L-homoserine → H+ + Succinate + cyst-L | cytoplasm | 2.5.1.48 | PREVCOP_04304 or PREVCOP_06741 or PREVCOP_04304 or PREVCOP_06741 | -
O-succinylhomoserine lyase (elimination) | H2O + O-Succinyl-L-homoserine → H+ + 2-Oxobutanoate + Ammonium + Succinate | cytoplasm | - | PREVCOP_04304 or PREVCOP_06741 or PREVCOP_04304 or PREVCOP_06741 | -

Subsystem: Methionine Metabolism